AGORA 1.03 Bacteroides oleiciplenus YIT 12058: Nitrogen metabolism
Organism: Bacteroides oleiciplenus YIT 12058
3 reactions and 4 genes.

- 2 proton [extracellular space] + 3 Menaquinol 8 [cytosol] + Nitrite [extracellular space] -> 2 Water [extracellular space] + 3 Menaquinone 8 [cytosol] + Ammonium [extracellular space]. Ammonia-forming cytochrome c nitrite reductase, periplasmic (Menaquinol), encoded by 742727.4.peg.3487 and 742727.4.peg.3488 and 742727.4.peg.3489.
- 2 proton [extracellular space] + Nitrite [extracellular space] + 3 Ubiquinol-8 [cytosol] -> 2 Water [extracellular space] + Ammonium [extracellular space] + 3 Ubiquinone-8 [cytosol]. Ammonia-forming cytochrome c nitrite reductase, periplasmic (Ubiquinol), encoded by 742727.4.peg.3487 and 742727.4.peg.3488 and 742727.4.peg.3489.
- 2 proton [cytosol] + Nitrate [cytosol] + Ubiquinol-8 [cytosol] -> Water [cytosol] + 2 proton [extracellular space] + Nitrite [cytosol] + Ubiquinone-8 [cytosol]. Nitrate reductase (Ubiquinol-8), encoded by g.27474.CDS.4787 and unknown genes.

Genes: 742727.4.peg.3487, 742727.4.peg.3488, 742727.4.peg.3489, g.27474.CDS.4787